Path2Models BMID000000141922: Butanoate metabolism
Organism: Bifidobacterium breve (strain ACS-071-V-Sch8b)
6 reactions and 8 genes.
The model assigns no subsystems; reactions are grouped by the KEGG pathway of their KEGG reaction, so a group may be only a fragment of its pathway. Arrows are two-way because the pipeline did not curate directions.

1. butanal:NAD+ oxidoreductase (CoA-acylating) (MNXR5687_i), EC 1.2.1.10, 1.2.1.57
   H(+) + NADH(2-) + butanoyl-CoA ⇌ butanal + CoA + NAD(+)  (intracellular)
   Genes: HMPREF9228_1699

2. Succinate:ubiquinone oxidoreductase (MNXR35686_i), EC 1.3.5.1
   succinate(2-) + Ubiquinone ⇌ Ubiquinol + fumarate(2-)  (intracellular)
   Genes: HMPREF9228_1048 or HMPREF9228_1049

3. pyruvate:pyruvate acetaldehydetransferase (decarboxylating) (MNXR392_i), EC 2.2.1.6, 4.1.3.18
   H(+) + 2 pyruvate ⇌ CO(2) + 2-acetyllactate  (intracellular)
   Genes: HMPREF9228_0403 or HMPREF9228_0404

4. 2-Acetolactate carboxy-lyase (MNXR391_i), EC 4.1.1.5
   H(+) + 2-acetyllactate ⇌ CO(2) + (R)-acetoin  (intracellular)
   Genes: HMPREF9228_1697

5. pyruvate:ferredoxin 2-oxidoreductase (CoA-acetylating) (MNXR56605_i), EC 1.2.7.-, 1.2.7.1
   H(+) + CO(2) + reduced ferredoxin + acetyl-CoA(4-) ⇌ CoA + oxidized ferredoxin + pyruvate  (intracellular)
   Genes: HMPREF9228_1065 or HMPREF9228_1194

6. Acetyl-CoA:formate C-acetyltransferase (MNXR4175_i), EC 1.97.1.4, 2.3.1.54
   CoA + pyruvate ⇌ acetyl-CoA(4-) + formate  (intracellular)
   Genes: HMPREF9228_1065 or HMPREF9228_1194

Genes: HMPREF9228_0403, HMPREF9228_0404, HMPREF9228_1065, HMPREF9228_1194, HMPREF9228_1699, HMPREF9228_1697, HMPREF9228_1048, HMPREF9228_1049